Selenocompound metabolism - Thauera sp. JM12B12
KEGG pathway thaj00450
Organism: Thauera sp. JM12B12 (Prokaryotes > Bacteria > Betaproteobacteria > Thauera)
Genes are placed on KEGG's reference pathway by orthology. The organism may not use every step.
Only part of this genome's gene assignments is listed here.
Class: Metabolism > Metabolism of other amino acids

[Reactions]
  Selenate => Adenylyl selenate. ATP + Selenate <=> Diphosphate + Adenylyl selenate (R04929, EC 2.7.7.4). Catalysed by sulfate adenylyltransferase subunit 1: cysN (AAG895_03285); sulfate adenylyltransferase subunit 2: cysD (AAG895_03290), cysD (AAG895_10210).
